A KEGG organism pathway
Organism: Staphylococcus aureus subsp. aureus TW20 (MRSA) (Prokaryotes > Bacteria > Bacilli > Staphylococcus)
Derived from the reference map by orthology, which does not show that the pathway is active here.

## Reactions
- UDP-N-acetyl-alpha-D-glucosamine => UDP-N-acetyl-3-(1-carboxyvinyl)-D-glucosamine. Phosphoenolpyruvate + UDP-N-acetyl-alpha-D-glucosamine <=> UDP-N-acetyl-3-(1-carboxyvinyl)-D-glucosamine + Orthophosphate (R00660, EC 2.5.1.7). Catalysed by UDP-N-acetylglucosamine 1-carboxyvinyltransferase: murA1 (SATW20_22380), murA2 (SATW20_22620).
- UDP-N-acetyl-3-(1-carboxyvinyl)-D-glucosamine => UDP-N-acetylmuramate. UDP-N-acetylmuramate + NAD+ <=> UDP-N-acetyl-3-(1-carboxyvinyl)-D-glucosamine + NADH + H+ (R03191, EC 1.3.1.98). Catalysed by UDP-N-acetylmuramate dehydrogenase: murB (SATW20_08130).
- UDP-N-acetylmuramate => UDP-N-acetylmuramoyl-L-alanine. ATP + UDP-N-acetylmuramate + L-Alanine <=> ADP + Orthophosphate + UDP-N-acetylmuramoyl-L-alanine (R03193, EC 6.3.2.8). Catalysed by UDP-N-acetylmuramate--alanine ligase: murC (SATW20_17300).
- UDP-N-acetylmuramoyl-L-alanine => UDP-N-acetylmuramoyl-L-alanyl-D-glutamate. ATP + UDP-N-acetylmuramoyl-L-alanine + D-Glutamate <=> ADP + Orthophosphate + UDP-N-acetylmuramoyl-L-alanyl-D-glutamate (R02783, EC 6.3.2.9). Catalysed by UDP-N-acetylmuramoylalanine--D-glutamate ligase: murD (SATW20_11770).
- UDP-N-acetylmuramoyl-L-alanyl-D-glutamate => UDP-N-acetylmuramoyl-L-alanyl-gamma-D-glutamyl-L-lysine. ATP + UDP-N-acetylmuramoyl-L-alanyl-D-glutamate + L-Lysine <=> ADP + Orthophosphate + UDP-N-acetylmuramoyl-L-alanyl-gamma-D-glutamyl-L-lysine (R02786, EC 6.3.2.7). Catalysed by UDP-N-acetylmuramoyl-L-alanyl-D-glutamate-L-lysine ligase: murE (SATW20_10150).
- UDP-N-acetylmuramoyl-L-alanyl-gamma-D-glutamyl-L-lysine + D-Alanyl-D-alanine => UDPMurNAc(oyl-L-Ala-D-gamma-Glu-L-Lys-D-Ala-D-Ala). ATP + UDP-N-acetylmuramoyl-L-alanyl-gamma-D-glutamyl-L-lysine + D-Alanyl-D-alanine <=> ADP + Orthophosphate + UDPMurNAc(oyl-L-Ala-D-gamma-Glu-L-Lys-D-Ala-D-Ala) (R04573, EC 6.3.2.10). Catalysed by UDP-N-acetylmuramoyl-tripeptide--D-alanyl-D-alanine ligase: SATW20_22210.
- UDPMurNAc(oyl-L-Ala-D-gamma-Glu-L-Lys-D-Ala-D-Ala) + di-trans,poly-cis-Undecaprenyl phosphate => MurAc(oyl-L-Ala-D-gamma-Glu-L-Lys-D-Ala-D-Ala)-diphospho-undecaprenol. UDPMurNAc(oyl-L-Ala-D-gamma-Glu-L-Lys-D-Ala-D-Ala) + di-trans,poly-cis-Undecaprenyl phosphate <=> UMP + MurAc(oyl-L-Ala-D-gamma-Glu-L-Lys-D-Ala-D-Ala)-diphospho-undecaprenol (R05629, EC 2.7.8.13). Catalysed by phospho-N-acetylmuramoyl-pentapeptide-transferase: mraY (SATW20_11760).
- MurAc(oyl-L-Ala-D-gamma-Glu-L-Lys-D-Ala-D-Ala)-diphospho-undecaprenol => Undecaprenyl-diphospho-N-acetylmuramoyl-(N-acetylglucosamine)-L-alanyl-gamma-D-glutamyl-L-lysyl-D-alanyl-D-alanine. MurAc(oyl-L-Ala-D-gamma-Glu-L-Lys-D-Ala-D-Ala)-diphospho-undecaprenol + UDP-N-acetyl-alpha-D-glucosamine <=> Undecaprenyl-diphospho-N-acetylmuramoyl-(N-acetylglucosamine)-L-alanyl-gamma-D-glutamyl-L-lysyl-D-alanyl-D-alanine + UDP (R05662, EC 2.4.1.227). Catalysed by UDP-N-acetylglucosamine--N-acetylmuramyl-(pentapeptide) pyrophosphoryl-undecaprenol N-acetylglucosamine transferase: murG (SATW20_14190).
- Undecaprenyl-diphospho-N-acetylmuramoyl-(N-acetylglucosamine)-L-alanyl-gamma-D-glutamyl-L-lysyl-D-alanyl-D-alanine => Undecaprenyl-diphospho-N-acetylmuramoyl-(N-acetylglucosamine)-L-alanyl-D-isoglutaminyl-L-lysyl-D-alanyl-D-alanine. ATP + Undecaprenyl-diphospho-N-acetylmuramoyl-(N-acetylglucosamine)-L-alanyl-gamma-D-glutamyl-L-lysyl-D-alanyl-D-alanine + Ammonia <=> ADP + Orthophosphate + Undecaprenyl-diphospho-N-acetylmuramoyl-(N-acetylglucosamine)-L-alanyl-D-isoglutaminyl-L-lysyl-D-alanyl-D-alanine (R05030, EC 6.3.5.13). Catalysed by lipid II isoglutaminyl synthase (glutamine-hydrolysing): SATW20_18850; lipid II isoglutaminyl synthase (glutamine-hydrolysing): SATW20_18860.
- Undecaprenyl-diphospho-N-acetylmuramoyl-(N-acetylglucosamine)-L-alanyl-D-isoglutaminyl-L-lysyl-D-alanyl-D-alanine => Undecaprenyl-diphospho-N-acetylmuramoyl-(N-acetylglucosamine)-L-alanyl-D-isoglutaminyl-L-lysyl-(glycyl)-D-alanyl-D-alanine. Glycyl-tRNA(Gly) + Undecaprenyl-diphospho-N-acetylmuramoyl-(N-acetylglucosamine)-L-alanyl-D-isoglutaminyl-L-lysyl-D-alanyl-D-alanine <=> tRNA(Gly) + Undecaprenyl-diphospho-N-acetylmuramoyl-(N-acetylglucosamine)-L-alanyl-D-isoglutaminyl-L-lysyl-(glycyl)-D-alanyl-D-alanine (R08776, EC 2.3.2.16). Catalysed by peptidoglycan pentaglycine glycine transferase (the first glycine): fmhB (SATW20_23950).
- Undecaprenyl-diphospho-N-acetylmuramoyl-(N-acetylglucosamine)-L-alanyl-D-isoglutaminyl-L-lysyl-(glycyl)-D-alanyl-D-alanine => Undecaprenyl-diphospho-N-acetylmuramoyl-(N-acetylglucosamine)-L-alanyl-D-isoglutaminyl-L-lysyl-(glycyl)3-D-alanyl-D-alanine. 2 Glycyl-tRNA(Gly) + Undecaprenyl-diphospho-N-acetylmuramoyl-(N-acetylglucosamine)-L-alanyl-D-isoglutaminyl-L-lysyl-(glycyl)-D-alanyl-D-alanine <=> 2 tRNA(Gly) + Undecaprenyl-diphospho-N-acetylmuramoyl-(N-acetylglucosamine)-L-alanyl-D-isoglutaminyl-L-lysyl-(glycyl)3-D-alanyl-D-alanine (R08777, EC 2.3.2.17). Catalysed by peptidoglycan pentaglycine glycine transferase (the second and third glycine): femA (SATW20_13740).
- Undecaprenyl-diphospho-N-acetylmuramoyl-(N-acetylglucosamine)-L-alanyl-D-isoglutaminyl-L-lysyl-(glycyl)3-D-alanyl-D-alanine => Undecaprenyl-diphospho-N-acetylmuramoyl-(N-acetylglucosamine)-L-alanyl-D-isoglutaminyl-L-lysyl-(glycyl)5-D-alanyl-D-alanine. 2 Glycyl-tRNA(Gly) + Undecaprenyl-diphospho-N-acetylmuramoyl-(N-acetylglucosamine)-L-alanyl-D-isoglutaminyl-L-lysyl-(glycyl)3-D-alanyl-D-alanine <=> 2 tRNA(Gly) + Undecaprenyl-diphospho-N-acetylmuramoyl-(N-acetylglucosamine)-L-alanyl-D-isoglutaminyl-L-lysyl-(glycyl)5-D-alanyl-D-alanine (R08778, EC 2.3.2.18). Catalysed by peptidoglycan pentaglycine glycine transferase (the fourth and fifth glycine): femB (SATW20_13750).
- UDP-N-acetylmuramoyl-L-alanyl-gamma-D-glutamyl-meso-2,6-diaminopimelate + D-Alanyl-D-alanine => UDP-N-acetylmuramoyl-L-alanyl-D-glutamyl-6-carboxy-L-lysyl-D-alanyl-D-alanine. ATP + UDP-N-acetylmuramoyl-L-alanyl-gamma-D-glutamyl-meso-2,6-diaminopimelate + D-Alanyl-D-alanine <=> ADP + Orthophosphate + UDP-N-acetylmuramoyl-L-alanyl-D-glutamyl-6-carboxy-L-lysyl-D-alanyl-D-alanine (R04617, EC 6.3.2.10). Catalysed by UDP-N-acetylmuramoyl-tripeptide--D-alanyl-D-alanine ligase: SATW20_22210.
- UDP-N-acetylmuramoyl-L-alanyl-D-glutamyl-6-carboxy-L-lysyl-D-alanyl-D-alanine + di-trans,poly-cis-Undecaprenyl phosphate => Undecaprenyl-diphospho-N-acetylmuramoyl-L-alanyl-D-glutamyl-meso-2,6-diaminopimeloyl-D-alanyl-D-alanine. UDP-N-acetylmuramoyl-L-alanyl-D-glutamyl-6-carboxy-L-lysyl-D-alanyl-D-alanine + di-trans,poly-cis-Undecaprenyl phosphate <=> UMP + Undecaprenyl-diphospho-N-acetylmuramoyl-L-alanyl-D-glutamyl-meso-2,6-diaminopimeloyl-D-alanyl-D-alanine (R05630, EC 2.7.8.13). Catalysed by phospho-N-acetylmuramoyl-pentapeptide-transferase: mraY.
- Undecaprenyl-diphospho-N-acetylmuramoyl-L-alanyl-D-glutamyl-meso-2,6-diaminopimeloyl-D-alanyl-D-alanine => Undecaprenyl-diphospho-N-acetylmuramoyl-(N-acetylglucosamine)-L-alanyl-D-glutamyl-meso-2,6-diaminopimeloyl-D-alanyl-D-alanine. Undecaprenyl-diphospho-N-acetylmuramoyl-L-alanyl-D-glutamyl-meso-2,6-diaminopimeloyl-D-alanyl-D-alanine + UDP-N-acetyl-alpha-D-glucosamine <=> Undecaprenyl-diphospho-N-acetylmuramoyl-(N-acetylglucosamine)-L-alanyl-D-glutamyl-meso-2,6-diaminopimeloyl-D-alanyl-D-alanine + UDP (R05032, EC 2.4.1.227). Catalysed by UDP-N-acetylglucosamine--N-acetylmuramyl-(pentapeptide) pyrophosphoryl-undecaprenol N-acetylglucosamine transferase: murG.
- UDP-N-acetyl-3-(1-carboxyvinyl)-D-glucosamine => UDP-N-acetylmuramate. UDP-N-acetylmuramate + NADP+ <=> UDP-N-acetyl-3-(1-carboxyvinyl)-D-glucosamine + NADPH + H+ (R03192, EC 1.3.1.98). Catalysed by UDP-N-acetylmuramate dehydrogenase: murB.
- D-Alanine <=> D-Alanyl-D-alanine. ATP + 2 D-Alanine <=> ADP + Orthophosphate + D-Alanyl-D-alanine (R01150, EC 6.3.2.4). Catalysed by D-alanine-D-alanine ligase: SATW20_22220.
- di-trans,poly-cis-Undecaprenol => di-trans,poly-cis-Undecaprenyl phosphate. ATP + di-trans,poly-cis-Undecaprenol <=> ADP + di-trans,poly-cis-Undecaprenyl phosphate (R05626, EC 2.7.1.66). Catalysed by undecaprenol kinase: SATW20_15650.
- trans,trans-Farnesyl diphosphate => di-trans,poly-cis-Undecaprenyl diphosphate. trans,trans-Farnesyl diphosphate + 8 Isopentenyl diphosphate <=> di-trans,poly-cis-Undecaprenyl diphosphate + 8 Diphosphate (R06447, EC 2.5.1.31). Catalysed by undecaprenyl diphosphate synthase: uppS (SATW20_12540).
- di-trans,poly-cis-Undecaprenyl diphosphate => di-trans,poly-cis-Undecaprenyl phosphate. di-trans,poly-cis-Undecaprenyl diphosphate + H2O <=> di-trans,poly-cis-Undecaprenyl phosphate + Orthophosphate (R05627, EC 3.6.1.27). Catalysed by undecaprenyl-diphosphatase: bacA (SATW20_07580).

## Other genes on the map
- pbp2 (SATW20_14490): penicillin-binding protein 2 [K05366; EC 2.4.99.28, 3.4.16.4]
- SATW20_11080: putative cell division protein [K03588; EC 2.4.99.28]
- SATW20_22230: putative membrane protein [K05837; EC 2.4.99.28]
- pbp4 (SATW20_07170): penicillin-binding protein 4 [K07258; EC 3.4.16.4]
- SATW20_17200: putative transglycosylase [K12551; EC 2.4.99.28]
- SATW20_18680: putative transglycosylase [K04478; EC 2.4.99.28]
- pbpA (SATW20_11750): penicillin-binding protein 1 [K12552; EC 3.4.-.-]
- pbpF (SATW20_15480): penicillin-binding protein PBP2B [K12553; EC 3.4.-.-]
- mecA (SATW20_00740): penicillin-binding protein 2 prime [K02545; EC 3.4.16.4]

The pathway described above: Peptidoglycan biosynthesis - Staphylococcus aureus subsp. aureus TW20 (MRSA)
KEGG pathway suw00550
Class: Metabolism > Glycan biosynthesis and metabolism

Peptidoglycan is a macromolecule made of long aminosugar strands cross-linked by short peptides. It forms the cell wall in bacteria surrounding the cytoplasmic membrane. The glycan strands are typically comprised of repeating N-acetylglucosamine (GlcNAc) and N-acetylmuramic acid (MurNAc) disaccharides. Each MurNAc is linked to a peptide of three to five amino acid residues. Disaccharide subunits are first assembled on the cytoplasmic side of the bacterial membrane on a polyisoprenoid anchor (lipid I and II). Polymerization of disaccharide subunits by transglycosylases and cross-linking of glycan strands by transpeptidases occur on the other side of the membrane. Bacterial cell wall biosynthesis inhibitors form a major class of antibiotics.
